A KEGG organism pathway
Organism: Leisingera caerulea (Prokaryotes > Bacteria > Alphaproteobacteria > Leisingera) (part 7 of 8)
Derived from the reference map by orthology, which does not show that the pathway is active here.

Further reactions
* ATP <=> AMP. ATP + H2O <=> AMP + Diphosphate (R00087, EC 3.6.1.9). Catalysed by nucleoside triphosphate diphosphatase: mazG.
* ATP <=> 3',5'-Cyclic AMP. ATP <=> 3',5'-Cyclic AMP + Diphosphate (R00089, EC 4.6.1.1). Catalysed by adenylate cyclase: K3721_00155, K3721_00605, K3721_02455, K3721_04730, K3721_06330, K3721_09220, K3721_12235, K3721_15025, K3721_17095, K3721_17125.
* dATP <=> dADP. dATP + Pyruvate <=> dADP + Phosphoenolpyruvate (R01138, EC 2.7.1.40). Catalysed by pyruvate kinase: pyk.
* dADP <=> dAMP. ATP + dAMP <=> ADP + dADP (R01547, EC 2.7.4.3). Catalysed by adenylate kinase: K3721_01235, K3721_07210.
* dAMP <=> Deoxyadenosine. dAMP + H2O <=> Deoxyadenosine + Orthophosphate (R02088, EC 3.1.3.5, 3.1.3.89). Catalysed by 5'/3'-nucleotidase: surE; 5'-nucleotidase: K3721_17765; 5'-nucleotidase / UDP-sugar diphosphatase: K3721_06755.
* Deoxyadenosine <=> Adenine. Deoxyadenosine + Orthophosphate <=> Adenine + 2-Deoxy-D-ribose 1-phosphate (R02557, EC 2.4.2.1). Catalysed by purine-nucleoside phosphorylase: deoD.
* Sulfite <=> Sulfate. Sulfite + Quinone + H2O <=> Sulfate + Hydroquinone (R11487, EC 1.8.5.6). Catalysed by sulfite dehydrogenase (quinone) subunit SoeA: K3721_02015; sulfite dehydrogenase (quinone) subunit SoeB: K3721_02010; sulfite dehydrogenase (quinone) subunit SoeC: K3721_02005.
* L-Methionine <=> Methanethiol. L-Methionine + H2O <=> Methanethiol + Ammonia + 2-Oxobutanoate (R00654, EC 4.4.1.11). Catalysed by methionine-gamma-lyase: K3721_19740.
* L-Methionine <=> L-Methionine S-oxide. L-Methionine + Thioredoxin disulfide + H2O <=> L-Methionine S-oxide + Thioredoxin (R02025, EC 1.8.4.14). Catalysed by L-methionine (R)-S-oxide reductase: K3721_16890.
* Cob(I)yrinate a,c diamide <=> Adenosyl cobyrinate a,c diamide. Cob(I)yrinate a,c diamide + ATP <=> Adenosyl cobyrinate a,c diamide + Triphosphate (R05220, EC 2.5.1.17). Catalysed by cob(I)alamin adenosyltransferase: K3721_01045; cob(I)alamin adenosyltransferase: cobO.
* 1-(5'-Phosphoribosyl)-5-amino-4-imidazolecarboxamide <=> 5-Amino-4-imidazolecarboxyamide. 1-(5'-Phosphoribosyl)-5-amino-4-imidazolecarboxamide + Diphosphate <=> 5-Amino-4-imidazolecarboxyamide + 5-Phospho-alpha-D-ribose 1-diphosphate (R04378, EC 2.4.2.7). Catalysed by adenine phosphoribosyltransferase: K3721_12855.
* Hypoxanthine <=> Adenine. Adenine + H2O <=> Hypoxanthine + Ammonia (R01244, EC 3.5.4.2). Catalysed by adenine deaminase: ade (K3721_17920).
* Hypoxanthine <=> Deoxyinosine. Deoxyinosine + Orthophosphate <=> Hypoxanthine + 2-Deoxy-D-ribose 1-phosphate (R02748, EC 2.4.2.1). Catalysed by purine-nucleoside phosphorylase: deoD.
* IMP <=> Hypoxanthine. IMP + Diphosphate <=> Hypoxanthine + 5-Phospho-alpha-D-ribose 1-diphosphate (R01132, EC 2.4.2.8). Catalysed by hypoxanthine phosphoribosyltransferase: hpt.
* Dimethylallyl diphosphate <=> tRNA containing 6-isopentenyladenosine. Dimethylallyl diphosphate + tRNA adenine <=> Diphosphate + tRNA containing 6-isopentenyladenosine (R01122, EC 2.5.1.75). Catalysed by tRNA dimethylallyltransferase: miaA (K3721_09390).
* 3-Methyl-2-oxobutanoic acid <=> L-Valine. L-Valine + H2O + NAD+ <=> 3-Methyl-2-oxobutanoic acid + Ammonia + NADH + H+ (R01434, EC 1.4.1.9). Catalysed by leucine dehydrogenase: K3721_10605.
* 3-Methyl-2-oxobutanoic acid <=> [Dihydrolipoyllysine-residue (2-methylpropanoyl)transferase] S-(2-methylpropanoyl)dihydrolipoyllysine. 3-Methyl-2-oxobutanoic acid + Enzyme N6-(lipoyl)lysine <=> [Dihydrolipoyllysine-residue (2-methylpropanoyl)transferase] S-(2-methylpropanoyl)dihydrolipoyllysine + CO2 (R01701, EC 1.2.4.4). Catalysed by 2-oxoisovalerate dehydrogenase E1 component subunit alpha: K3721_20480; 2-oxoisovalerate dehydrogenase E1 component subunit beta: K3721_20475; 2-oxoisovalerate dehydrogenase E1 component: K3721_17135, pdhA.
* 2-Oxobutanoate <=> 2-(alpha-Hydroxypropyl)thiamine diphosphate. 2-Oxobutanoate + Thiamin diphosphate <=> 2-(alpha-Hydroxypropyl)thiamine diphosphate + CO2 (R10996, EC 1.2.4.4). Catalysed by 2-oxoisovalerate dehydrogenase E1 component subunit alpha: K3721_20480; 2-oxoisovalerate dehydrogenase E1 component subunit beta: K3721_20475; 2-oxoisovalerate dehydrogenase E1 component: K3721_17135, pdhA.
* 2-(alpha-Hydroxypropyl)thiamine diphosphate <=> Enzyme N6-(S-propyldihydrolipoyl)lysine. 2-(alpha-Hydroxypropyl)thiamine diphosphate + Enzyme N6-(lipoyl)lysine <=> Enzyme N6-(S-propyldihydrolipoyl)lysine + Thiamin diphosphate (R10997, EC 1.2.4.4). Catalysed by 2-oxoisovalerate dehydrogenase E1 component subunit alpha: K3721_20480; 2-oxoisovalerate dehydrogenase E1 component subunit beta: K3721_20475; 2-oxoisovalerate dehydrogenase E1 component: K3721_17135, pdhA.
* (S)-3-Methyl-2-oxopentanoic acid <=> L-Isoleucine. L-Isoleucine + NAD+ + H2O <=> (S)-3-Methyl-2-oxopentanoic acid + Ammonia + NADH + H+ (R02196, EC 1.4.1.9). Catalysed by leucine dehydrogenase: K3721_10605.
* (S)-3-Methyl-2-oxopentanoic acid <=> [Dihydrolipoyllysine-residue (2-methylpropanoyl)transferase] S-(2-methylbutanoyl)dihydrolipoyllysine. (S)-3-Methyl-2-oxopentanoic acid + Enzyme N6-(lipoyl)lysine <=> [Dihydrolipoyllysine-residue (2-methylpropanoyl)transferase] S-(2-methylbutanoyl)dihydrolipoyllysine + CO2 (R04225, EC 1.2.4.4). Catalysed by 2-oxoisovalerate dehydrogenase E1 component subunit alpha: K3721_20480; 2-oxoisovalerate dehydrogenase E1 component subunit beta: K3721_20475; 2-oxoisovalerate dehydrogenase E1 component: K3721_17135, pdhA.
* (S)-2-Methylbutanoyl-CoA <=> [Dihydrolipoyllysine-residue (2-methylpropanoyl)transferase] S-(2-methylbutanoyl)dihydrolipoyllysine. (S)-2-Methylbutanoyl-CoA + Enzyme N6-(dihydrolipoyl)lysine <=> CoA + [Dihydrolipoyllysine-residue (2-methylpropanoyl)transferase] S-(2-methylbutanoyl)dihydrolipoyllysine (R03174, EC 2.3.1.168). Catalysed by 2-oxoisovalerate dehydrogenase E2 component (dihydrolipoyl transacylase): K3721_20470.
* D-Fructose <=> D-Fructose 6-phosphate. ATP + D-Fructose <=> ADP + D-Fructose 6-phosphate (R00760, EC 2.7.1.4). Catalysed by fructokinase: K3721_02085.
* D-Fructose 1-phosphate <=> Glycerone phosphate. D-Fructose 1-phosphate <=> Glycerone phosphate + D-Glyceraldehyde (R02568, EC 4.1.2.13). Catalysed by fructose-bisphosphate aldolase, class I: K3721_05215.
* D-Mannose <=> D-Mannose 6-phosphate. Protein N(pi)-phospho-L-histidine + D-Mannose <=> Protein histidine + D-Mannose 6-phosphate (R02630, EC 2.7.1.191). Catalysed by mannose PTS system EIIA component: K3721_01010.
* beta-D-Glucose <=> beta-D-Glucose 6-phosphate. ATP + beta-D-Glucose <=> ADP + beta-D-Glucose 6-phosphate (R01600, EC 2.7.1.2). Catalysed by glucokinase: K3721_19550.
* CTP <=> CMP. CTP + H2O <=> CMP + Diphosphate (R00515, EC 3.6.1.9, 3.6.1.-). Catalysed by nucleoside triphosphate diphosphatase: mazG; nucleoside triphosphate pyrophosphatase: K3721_16055, K3721_17640.
* CMP <=> Cytidine. CMP + H2O <=> Cytidine + Orthophosphate (R00511, EC 3.1.3.5). Catalysed by 5'/3'-nucleotidase: surE; 5'-nucleotidase / UDP-sugar diphosphatase: K3721_06755.
* Cytidine <=> Uridine. Cytidine + H2O <=> Uridine + Ammonia (R01878, EC 3.5.4.5). Catalysed by cytidine deaminase: K3721_06620.
* Uracil <=> Cytosine. Cytosine + H2O <=> Uracil + Ammonia (R00974, EC 3.5.4.1). Catalysed by cytosine/creatinine deaminase: K3721_06165.
* Uracil <=> Pseudouridine 5'-phosphate. Uracil + D-Ribose 5-phosphate <=> Pseudouridine 5'-phosphate + H2O (R01055, EC 4.2.1.70). Catalysed by pseudouridylate synthase: K3721_08945.
* CDP <=> CMP. ATP + CMP <=> ADP + CDP (R00512, EC 2.7.4.25). Catalysed by CMP/dCMP kinase: K3721_15370.
* dCTP <=> dUTP. dCTP + H2O <=> dUTP + Ammonia (R02325, EC 3.5.4.13). Catalysed by dCTP deaminase: K3721_10225.
* dUDP <=> dUMP. ATP + dUMP <=> ADP + dUDP (R02098, EC 2.7.4.9). Catalysed by dTMP kinase: tmk.
* D-Lysine <=> 6-Amino-2-oxohexanoate. D-Lysine + 2-Oxo acid <=> 6-Amino-2-oxohexanoate + D-Amino acid (R02851, EC 2.6.1.21). Catalysed by D-alanine transaminase: K3721_02510.
* L-Serine <=> Dehydroalanine. L-Serine <=> Dehydroalanine + H2O (R00590, EC 4.3.1.17). Catalysed by L-serine dehydratase: K3721_05290.
* L-Serine <=> 5,10-Methylenetetrahydromethanopterin. L-Serine + 5,6,7,8-Tetrahydromethanopterin <=> 5,10-Methylenetetrahydromethanopterin + Glycine + H2O (R09099, EC 2.1.2.1). Catalysed by glycine hydroxymethyltransferase: K3721_01460, K3721_06585, K3721_16150.
* N-Acetyl-D-glucosamine <=> N-Acetyl-alpha-D-glucosamine 1-phosphate. N-Acetyl-D-glucosamine + ATP <=> N-Acetyl-alpha-D-glucosamine 1-phosphate + ADP (R08968, EC 2.7.1.162, 2.7.1.-). Catalysed by N-acetylmuramate 1-kinase: K3721_17735.
* Chitobiose <=> N-Acetyl-D-glucosamine. Chitobiose + H2O <=> 2 N-Acetyl-D-glucosamine (R00022, EC 3.2.1.52). Catalysed by beta-N-acetylhexosaminidase: nagZ (K3721_10255).
* Uroporphyrinogen I <=> Coproporphyrinogen I. Uroporphyrinogen I <=> Coproporphyrinogen I + 4 CO2 (R04972, EC 4.1.1.37). Catalysed by uroporphyrinogen decarboxylase: hemE.
* Heme <=> Heme O. Heme + H2O + trans,trans-Farnesyl diphosphate <=> Heme O + Diphosphate (R07411, EC 2.5.1.141). Catalysed by heme o synthase: cyoE (K3721_12905).
* Heme O <=> Heme A. Heme O + H2O + 2 Acceptor <=> Heme A + 2 Reduced acceptor (R07412, EC 1.17.99.9). Catalysed by heme a synthase: K3721_08915.
* Hydroxyproline <=> L-1-Pyrroline-3-hydroxy-5-carboxylate. Hydroxyproline + NAD+ <=> L-1-Pyrroline-3-hydroxy-5-carboxylate + NADH + H+ (R03291, EC 1.5.1.2). Catalysed by pyrroline-5-carboxylate reductase: K3721_00510, proC.
* Hydroxyproline <=> L-1-Pyrroline-3-hydroxy-5-carboxylate. Hydroxyproline + NADP+ <=> L-1-Pyrroline-3-hydroxy-5-carboxylate + NADPH + H+ (R03293, EC 1.5.1.2). Catalysed by pyrroline-5-carboxylate reductase: K3721_00510, proC.
* L-Proline <=> D-Proline (R01255, EC 5.1.1.4). Catalysed by proline racemase: K3721_12085.
* alpha-D-Ribose 1-phosphate <=> D-Ribose 5-phosphate (R01057, EC 5.4.2.2, 5.4.2.7). Catalysed by phosphopentomutase: K3721_06630; phosphomannomutase / phosphoglucomutase: K3721_04955.
* UMP <=> UTP. UTP + H2O <=> UMP + Diphosphate (R00662, EC 3.6.1.9, 3.6.1.-). Catalysed by nucleoside triphosphate diphosphatase: mazG; nucleoside triphosphate pyrophosphatase: K3721_16055, K3721_17640.
* UMP <=> Uridine. UMP + H2O <=> Uridine + Orthophosphate (R00963, EC 3.1.3.5). Catalysed by 5'/3'-nucleotidase: surE; 5'-nucleotidase / UDP-sugar diphosphatase: K3721_06755.
* UMP <=> Uracil. UMP + Diphosphate <=> Uracil + 5-Phospho-alpha-D-ribose 1-diphosphate (R00966, EC 2.4.2.9). Catalysed by uracil phosphoribosyltransferase: upp (K3721_06635).
* Thiamin diphosphate <=> Thiamin monophosphate. Thiamin diphosphate + H2O <=> Thiamin monophosphate + Orthophosphate (R00615, EC 3.6.1.-). Catalysed by ribosome biogenesis GTPase / thiamine phosphate phosphatase: rsgA.
* Thiamin diphosphate <=> Thiamin triphosphate. Thiamin diphosphate + ADP <=> Thiamin triphosphate + AMP (R11319, EC 2.7.4.3). Catalysed by adenylate kinase: K3721_01235, K3721_07210.
* Inositol 1-phosphate <=> myo-Inositol. Inositol 1-phosphate + H2O <=> myo-Inositol + Orthophosphate (R01185, EC 3.1.3.25). Catalysed by myo-inositol-1(or 4)-monophosphatase: K3721_06480, K3721_17060.
* 4-Hydroxybenzoate <=> 3,4-Dihydroxybenzoate. 4-Hydroxybenzoate + Oxygen + NADPH + H+ <=> 3,4-Dihydroxybenzoate + NADP+ + H2O (R01298, EC 1.14.13.2). Catalysed by p-hydroxybenzoate 3-monooxygenase: pobA (K3721_02965).
* 2-Polyprenyl-6-methoxyphenol <=> 2-Polyprenyl-6-methoxy-1,4-benzoquinone. 2-Polyprenyl-6-methoxyphenol + Oxygen <=> 2-Polyprenyl-6-methoxy-1,4-benzoquinone + H2O (R08773, EC 1.14.13.-). Catalysed by 2-octaprenyl-6-methoxyphenol hydroxylase: K3721_12710, K3721_16950.
* 2-Polyprenyl-6-methoxy-1,4-benzoquinone <=> 2-Polyprenyl-3-methyl-6-methoxy-1,4-benzoquinone. 2-Polyprenyl-6-methoxy-1,4-benzoquinone + S-Adenosyl-L-methionine <=> 2-Polyprenyl-3-methyl-6-methoxy-1,4-benzoquinone + S-Adenosyl-L-homocysteine (R08774). Catalysed by demethylmenaquinone methyltransferase / 2-methoxy-6-polyprenyl-1,4-benzoquinol methylase: ubiE.
* meso-2,6-Diaminoheptanedioate <=> UDP-N-acetylmuramoyl-L-alanyl-gamma-D-glutamyl-meso-2,6-diaminopimelate. ATP + UDP-N-acetylmuramoyl-L-alanyl-D-glutamate + meso-2,6-Diaminoheptanedioate <=> ADP + Orthophosphate + UDP-N-acetylmuramoyl-L-alanyl-gamma-D-glutamyl-meso-2,6-diaminopimelate (R02788, EC 6.3.2.13). Catalysed by UDP-N-acetylmuramoyl-L-alanyl-D-glutamate--2,6-diaminopimelate ligase: K3721_11560.
* UDP-N-acetylmuramoyl-L-alanyl-gamma-D-glutamyl-meso-2,6-diaminopimelate <=> UDP-N-acetylmuramoyl-L-alanyl-D-glutamyl-6-carboxy-L-lysyl-D-alanyl-D-alanine. ATP + UDP-N-acetylmuramoyl-L-alanyl-gamma-D-glutamyl-meso-2,6-diaminopimelate + D-Alanyl-D-alanine <=> ADP + Orthophosphate + UDP-N-acetylmuramoyl-L-alanyl-D-glutamyl-6-carboxy-L-lysyl-D-alanyl-D-alanine (R04617, EC 6.3.2.10). Catalysed by UDP-N-acetylmuramoyl-tripeptide--D-alanyl-D-alanine ligase: murF (K3721_11555).
* UDP-N-acetylmuramoyl-L-alanyl-D-glutamyl-6-carboxy-L-lysyl-D-alanyl-D-alanine <=> Undecaprenyl-diphospho-N-acetylmuramoyl-L-alanyl-D-glutamyl-meso-2,6-diaminopimeloyl-D-alanyl-D-alanine. UDP-N-acetylmuramoyl-L-alanyl-D-glutamyl-6-carboxy-L-lysyl-D-alanyl-D-alanine + di-trans,poly-cis-Undecaprenyl phosphate <=> UMP + Undecaprenyl-diphospho-N-acetylmuramoyl-L-alanyl-D-glutamyl-meso-2,6-diaminopimeloyl-D-alanyl-D-alanine (R05630, EC 2.7.8.13). Catalysed by phospho-N-acetylmuramoyl-pentapeptide-transferase: mraY (K3721_11550).
* Undecaprenyl-diphospho-N-acetylmuramoyl-L-alanyl-D-glutamyl-meso-2,6-diaminopimeloyl-D-alanyl-D-alanine <=> Undecaprenyl-diphospho-N-acetylmuramoyl-(N-acetylglucosamine)-L-alanyl-D-glutamyl-meso-2,6-diaminopimeloyl-D-alanyl-D-alanine. Undecaprenyl-diphospho-N-acetylmuramoyl-L-alanyl-D-glutamyl-meso-2,6-diaminopimeloyl-D-alanyl-D-alanine + UDP-N-acetyl-alpha-D-glucosamine <=> Undecaprenyl-diphospho-N-acetylmuramoyl-(N-acetylglucosamine)-L-alanyl-D-glutamyl-meso-2,6-diaminopimeloyl-D-alanyl-D-alanine + UDP (R05032, EC 2.4.1.227). Catalysed by UDP-N-acetylglucosamine--N-acetylmuramyl-(pentapeptide) pyrophosphoryl-undecaprenol N-acetylglucosamine transferase: K3721_11515.
* UDP-glucose <=> D-Glucose 1-phosphate. UDP-glucose + H2O <=> UMP + D-Glucose 1-phosphate (R00287, EC 3.6.1.9). Catalysed by nucleoside triphosphate diphosphatase: mazG.
* D-Glucuronolactone <=> D-Glucarate. D-Glucuronolactone + NAD+ + 2 H2O <=> D-Glucarate + NADH + H+ (R02957, EC 1.2.1.3). Catalysed by aldehyde dehydrogenase (NAD+): K3721_00090, K3721_00135, K3721_09850, K3721_16775, K3721_19895, K3721_20010.
* 2,5-Dioxopentanoate <=> 2-Oxoglutarate. 2,5-Dioxopentanoate + NAD+ + H2O <=> 2-Oxoglutarate + NADH + H+ (R11768, EC 1.2.1.-). Catalysed by alpha-ketoglutaric semialdehyde dehydrogenase: K3721_04340.
* O-Succinyl-L-homoserine <=> L-Homocysteine. O-Succinyl-L-homoserine + Hydrogen sulfide <=> L-Homocysteine + Succinate (R01288, EC 2.5.1.-). Catalysed by O-succinylhomoserine sulfhydrylase: metZ (K3721_05445).
* Indole-3-acetaldehyde <=> Indole-3-acetate. Indole-3-acetaldehyde + NAD+ + H2O <=> Indole-3-acetate + NADH + H+ (R02678, EC 1.2.1.3). Catalysed by aldehyde dehydrogenase (NAD+): K3721_00090, K3721_00135, K3721_09850, K3721_16775, K3721_19895, K3721_20010.
* (Indol-3-yl)acetamide <=> Indole-3-acetate. (Indol-3-yl)acetamide + H2O <=> Indole-3-acetate + Ammonia (R03096, EC 3.5.1.4). Catalysed by amidase: K3721_06595, K3721_11835.
* (Indol-3-yl)acetamide <=> 3-Indoleacetonitrile. (Indol-3-yl)acetamide <=> 3-Indoleacetonitrile + H2O (R04020, EC 4.2.1.84). Catalysed by nitrile hydratase subunit alpha: nthA (K3721_05250); nitrile hydratase subunit beta: nthB (K3721_05255).
* Phenylacetyl-CoA <=> Phenylacetic acid. Phenylacetyl-CoA + H2O <=> Phenylacetic acid + CoA (R09840, EC 3.1.2.-). Catalysed by acyl-CoA thioesterase: paaI (K3721_15205).
* L-Formylkynurenine <=> Formylanthranilate. L-Formylkynurenine + H2O <=> Formylanthranilate + L-Alanine (R03936, EC 3.7.1.3). Catalysed by kynureninase: kynU.
* Formylanthranilate <=> Anthranilate. Formylanthranilate + H2O <=> Formate + Anthranilate (R00988, EC 3.5.1.9). Catalysed by arylformamidase: K3721_01595.
* Anthranilate <=> L-Kynurenine. L-Kynurenine + H2O <=> Anthranilate + L-Alanine (R00987, EC 3.7.1.3). Catalysed by kynureninase: kynU.
* 3-Hydroxyanthranilate <=> Cinnavalininate. 2 3-Hydroxyanthranilate + 4 Oxygen <=> Cinnavalininate + 2 Superoxide + 2 Hydrogen peroxide + 2 H+ (R02670, EC 1.11.1.21, 1.11.1.6). Catalysed by catalase: K3721_14555; catalase-peroxidase: katG.
* Nicotinate D-ribonucleotide <=> Nicotinate. Nicotinate D-ribonucleotide + Diphosphate + ADP + Orthophosphate <=> Nicotinate + 5-Phospho-alpha-D-ribose 1-diphosphate + ATP + H2O + H+ (R01724, EC 6.3.4.21). Catalysed by nicotinate phosphoribosyltransferase: pncB (K3721_16780).
* Nicotinate <=> Nicotinamide. Nicotinamide + H2O <=> Nicotinate + Ammonia (R01268, EC 3.5.1.19). Catalysed by nicotinamidase/pyrazinamidase: pncA (K3721_16790).
* Nicotinate D-ribonucleotide <=> Deamino-NAD+. Deamino-NAD+ + H2O <=> AMP + Nicotinate D-ribonucleotide (R03004, EC 3.6.1.22, 3.6.1.9). Catalysed by NAD+ diphosphatase: nudC (K3721_02765); nucleoside triphosphate diphosphatase: mazG.
* Nicotinate D-ribonucleotide <=> Nicotinate D-ribonucleoside. Nicotinate D-ribonucleotide + H2O <=> Nicotinate D-ribonucleoside + Orthophosphate (R03346, EC 3.1.3.5). Catalysed by 5'/3'-nucleotidase: surE; 5'-nucleotidase / UDP-sugar diphosphatase: K3721_06755.
* Nicotinate D-ribonucleoside <=> Nicotinate. Nicotinate D-ribonucleoside + Orthophosphate <=> Nicotinate + alpha-D-Ribose 1-phosphate + H+ (R02295, EC 2.4.2.1). Catalysed by purine-nucleoside phosphorylase: deoD.
* NAD+ <=> NADP+. ATP + NAD+ <=> ADP + NADP+ (R00104, EC 2.7.1.23). Catalysed by NAD+ kinase: K3721_06590.
* NAD+ <=> NADP+. NADPH + NAD+ <=> NADP+ + NADH (R00112, EC 1.6.1.1). Catalysed by NAD(P) transhydrogenase: sthA (K3721_16475).
* NAD+ <=> Nicotinamide. NAD+ + Histone N6-acetyl-L-lysine + H2O <=> Nicotinamide + Histone-L-lysine + O-Acetyl-ADP-ribose + H+ (R10633, EC 2.3.1.286). Catalysed by NAD-dependent protein deacetylase/lipoamidase: K3721_05075.
* NAD+ <=> Nicotinamide. NAD+ + Protein N6-acetyl-L-lysine + H2O <=> Nicotinamide + Protein lysine + O-Acetyl-ADP-ribose + H+ (R10634, EC 2.3.1.286). Catalysed by NAD-dependent protein deacetylase/lipoamidase: K3721_05075.
* NAD+ <=> NADP+. NADPH + NAD+ + H+ <=> NADP+ + NADH + H+ (R13176, EC 7.1.1.1). Catalysed by proton-translocating NAD(P)+ transhydrogenase subunit alpha: K3721_11290, K3721_20530; proton-translocating NAD(P)+ transhydrogenase subunit beta: K3721_11285, K3721_20535.
* dGDP <=> dGTP. dGTP + Pyruvate <=> dGDP + Phosphoenolpyruvate (R01858, EC 2.7.1.40). Catalysed by pyruvate kinase: pyk.
* dGDP <=> dGMP. ATP + dGMP <=> ADP + dGDP (R02090, EC 2.7.4.8). Catalysed by guanylate kinase: gmk.
* dCDP <=> dCMP. ATP + dCMP <=> ADP + dCDP (R01665, EC 2.7.4.25). Catalysed by CMP/dCMP kinase: K3721_15370.
* 4-Methyl-2-oxopentanoate <=> L-Leucine. L-Leucine + H2O + NAD+ <=> 4-Methyl-2-oxopentanoate + Ammonia + NADH + H+ (R01088, EC 1.4.1.9). Catalysed by leucine dehydrogenase: K3721_10605.
* Links Enzyme N6-(lipoyl)lysine + 4-Methyl-2-oxopentanoate and [Dihydrolipoyllysine-residue (2-methylpropanoyl)transferase] S-(3-methylbutanoyl)dihydrolipoyllysine. 4-Methyl-2-oxopentanoate + Enzyme N6-(lipoyl)lysine <=> [Dihydrolipoyllysine-residue (2-methylpropanoyl)transferase] S-(3-methylbutanoyl)dihydrolipoyllysine + CO2 (R01702, EC 1.2.4.4). Catalysed by 2-oxoisovalerate dehydrogenase E1 component subunit alpha: K3721_20480; 2-oxoisovalerate dehydrogenase E1 component subunit beta: K3721_20475; 2-oxoisovalerate dehydrogenase E1 component: K3721_17135, pdhA.
* L-Alanine <=> Pyruvate. L-Alanine + NAD+ + H2O <=> Pyruvate + Ammonia + NADH + H+ (R00396, EC 1.4.1.1). Catalysed by alanine dehydrogenase: ald (K3721_02645).
* L-Alanine <=> D-Alanine (R00401, EC 5.1.1.1). Catalysed by alanine racemase: alr (K3721_10835).
* Formate <=> CO2. Formate + NAD+ <=> H+ + CO2 + NADH (R00519, EC 1.17.1.9). Catalysed by formate dehydrogenase major subunit: fdhF (K3721_00495); formate dehydrogenase beta subunit: K3721_00490.
* 4-Guanidinobutanamide <=> 4-Guanidinobutanoate. 4-Guanidinobutanamide + H2O <=> 4-Guanidinobutanoate + Ammonia (R03180, EC 3.5.1.4). Catalysed by amidase: K3721_06595, K3721_11835.
* 4-Guanidinobutanoate <=> 4-Aminobutanoate. 4-Guanidinobutanoate + H2O <=> 4-Aminobutanoate + Urea (R01990, EC 3.5.3.7). Catalysed by guanidinobutyrase: speB (K3721_10060).
* D-Arginine <=> 5-Guanidino-2-oxopentanoate. D-Arginine + 2-Oxo acid <=> 5-Guanidino-2-oxopentanoate + D-Amino acid (R02924, EC 2.6.1.21). Catalysed by D-alanine transaminase: K3721_02510.
* L-Arginine <=> 5-Guanidino-2-oxopentanoate. L-Arginine + Pyruvate <=> 5-Guanidino-2-oxopentanoate + L-Alanine (R08197, EC 2.6.1.84). Catalysed by arginine:pyruvate transaminase: K3721_13900.
* L-Arginine <=> Octopine. Octopine + H2O + Acceptor <=> L-Arginine + Pyruvate + Reduced acceptor (R12707). Catalysed by octopine oxidase subunit A: K3721_19575; octopine oxidase subunit B: K3721_19585.
* Indole <=> L-Tryptophan. L-Serine + Indole <=> L-Tryptophan + H2O (R00674, EC 4.2.1.20). Catalysed by tryptophan synthase alpha chain: trpA; tryptophan synthase beta chain: trpB.
* Pyridoxal phosphate <=> Pyridoxamine phosphate. Pyridoxamine phosphate + H2O + Oxygen <=> Pyridoxal phosphate + Ammonia + Hydrogen peroxide (R00277, EC 1.4.3.5). Catalysed by pyridoxamine 5'-phosphate oxidase: pdxH.
* O-Phospho-L-serine <=> L-Cysteine. O-Phospho-L-serine + Hydrogen sulfide <=> L-Cysteine + Orthophosphate (R07274, EC 2.5.1.47). Catalysed by cysteine synthase: K3721_07780.
* Thiamine <=> Thiamin monophosphate. ATP + Thiamine <=> ADP + Thiamin monophosphate (R02134, EC 2.7.1.89). Catalysed by thiamine kinase: K3721_18385.
* Thymine <=> Thymidine. Thymidine + Orthophosphate <=> Thymine + 2-Deoxy-D-ribose 1-phosphate (R01570, EC 2.4.2.4). Catalysed by thymidine phosphorylase: K3721_06625, K3721_14085.
* Thymidine <=> dTMP. ATP + Thymidine <=> ADP + dTMP (R01567, EC 2.7.1.21). Catalysed by thymidine kinase: K3721_04810.
* dTTP <=> dTMP. dTTP + H2O <=> dTMP + Diphosphate (R11323, EC 3.6.1.9, 3.6.1.-). Catalysed by nucleoside triphosphate diphosphatase: mazG; nucleoside triphosphate pyrophosphatase: K3721_16055, K3721_17640.
* Thymidine <=> dTMP. dTMP + H2O <=> Thymidine + Orthophosphate (R01569, EC 3.1.3.5, 3.1.3.89). Catalysed by 5'/3'-nucleotidase: surE; 5'-nucleotidase: K3721_17765; 5'-nucleotidase / UDP-sugar diphosphatase: K3721_06755.
* 7,8-Diaminononanoate <=> 8-Amino-7-(carboxyamino)nonanoate. 7,8-Diaminononanoate + CO2 <=> 8-Amino-7-(carboxyamino)nonanoate (R12933, EC 6.3.3.3). Catalysed by dethiobiotin synthetase: bioD.
* 3-Hydroxypimeloyl-CoA <=> 3-Oxopimeloyl-CoA. 3-Hydroxypimeloyl-CoA + NAD+ <=> 3-Oxopimeloyl-CoA + NADH + H+ (R05305, EC 1.1.1.35). Catalysed by 3-hydroxyacyl-CoA dehydrogenase / enoyl-CoA hydratase / 3-hydroxybutyryl-CoA epimerase: K3721_06675; 3-hydroxyacyl-CoA dehydrogenase: K3721_03745.
* 3-Oxopimeloyl-CoA <=> Glutaryl-CoA. 3-Oxopimeloyl-CoA + CoA <=> Glutaryl-CoA + Acetyl-CoA (R05586, EC 2.3.1.16). Catalysed by acetyl-CoA acyltransferase: K3721_04190.
* Biotin <=> Biotinyl-5'-AMP. ATP + Biotin <=> Diphosphate + Biotinyl-5'-AMP (R01074, EC 6.3.4.15). Catalysed by BirA family transcriptional regulator, biotin operon repressor / biotin---[acetyl-CoA-carboxylase] ligase: K3721_11035.
* Biotinyl-5'-AMP <=> Holo-[carboxylase]. Biotinyl-5'-AMP + Apo-[carboxylase] <=> AMP + Holo-[carboxylase] (R05145, EC 6.3.4.15). Catalysed by BirA family transcriptional regulator, biotin operon repressor / biotin---[acetyl-CoA-carboxylase] ligase: K3721_11035.
* (S)-Allantoin <=> (R)(-)-Allantoin (R03925, EC 5.1.99.3). Catalysed by allantoin racemase: K3721_15765.
* (S)-Ureidoglycine <=> (S)-Ureidoglycolate. (S)-Ureidoglycine + H2O <=> (S)-Ureidoglycolate + Ammonia (R05554, EC 3.5.3.26). Catalysed by (S)-ureidoglycine aminohydrolase: K3721_21120.
* (S)-Ureidoglycolate <=> Urea. (S)-Ureidoglycolate <=> Glyoxylate + Urea (R00776, EC 4.3.2.3). Catalysed by ureidoglycolate lyase: K3721_21085.
* HCO3- <=> CO2. HCO3- + H+ <=> CO2 + H2O (R10092, EC 4.2.1.1). Catalysed by carbonic anhydrase: K3721_16415.
* 4a-Hydroxytetrahydrobiopterin <=> Dihydrobiopterin. 4a-Hydroxytetrahydrobiopterin <=> Dihydrobiopterin + H2O (R04734, EC 4.2.1.96). Catalysed by 4a-hydroxytetrahydrobiopterin dehydratase: K3721_01800.
* Tetrahydrobiopterin <=> 7,8-Dihydrobiopterin. Tetrahydrobiopterin + NADP+ <=> 7,8-Dihydrobiopterin + NADPH + H+ (R11765, EC 1.5.1.3). Catalysed by dihydrofolate reductase: K3721_06240.
* L-Ornithine <=> L-Proline. L-Ornithine <=> L-Proline + Ammonia (R00671, EC 4.3.1.12). Catalysed by ornithine cyclodeaminase: K3721_08500.
* (2R)-3-Sulfolactate <=> 3-Sulfopyruvate. (2R)-3-Sulfolactate + NADP+ <=> 3-Sulfopyruvate + NADPH + H+ (R07137, EC 1.1.1.338). Catalysed by (2R)-3-sulfolactate dehydrogenase (NADP+): K3721_04360.
* Reduced FMN <=> Dimethylbenzimidazole. Reduced FMN + Oxygen <=> Dimethylbenzimidazole + D-Erythrose 4-phosphate + H2O (R09083, EC 1.13.11.79). Catalysed by 5,6-dimethylbenzimidazole synthase: bluB (K3721_00655).
* Reduced FMN <=> Prenylated FMNH2. Dimethylallyl phosphate + Reduced FMN <=> Prenylated FMNH2 + Orthophosphate (R11225, EC 2.5.1.129). Catalysed by flavin prenyltransferase: K3721_21780.
* 2-Hydroxyhepta-2,4-dienedioate <=> 2,4-Dihydroxyhept-2-enedioate. 2-Hydroxyhepta-2,4-dienedioate + H2O <=> 2,4-Dihydroxyhept-2-enedioate (R06897, EC 4.2.1.-). Catalysed by 2-oxo-hept-3-ene-1,7-dioate hydratase: hpaH (K3721_16380).
* 2-Oxohept-3-enedioate <=> 2,4-Dihydroxyhept-2-enedioate. 2-Oxohept-3-enedioate + H2O <=> 2,4-Dihydroxyhept-2-enedioate (R04132, EC 4.2.1.-). Catalysed by 2-oxo-hept-3-ene-1,7-dioate hydratase: hpaH.
* Methylamine <=> Formaldehyde. Methylamine + H2O + 2 Amicyanin <=> Formaldehyde + Ammonia + 2 Reduced amicyanin + 2 H+ (R00606, EC 1.4.9.1). Catalysed by quinohemoprotein amine dehydrogenase: peaA (K3721_19810).
* S-(Hydroxymethyl)glutathione <=> S-Formylglutathione. S-(Hydroxymethyl)glutathione + NAD+ <=> S-Formylglutathione + NADH + H+ (R06983, EC 1.1.1.284). Catalysed by S-(hydroxymethyl)glutathione dehydrogenase / alcohol dehydrogenase: K3721_13670.
* S-Formylglutathione <=> Formate. S-Formylglutathione + H2O <=> Formate + Glutathione (R00527, EC 3.1.2.12). Catalysed by S-formylglutathione hydrolase: fghA (K3721_16470).
* Methylamine <=> N-Methyl-L-glutamate. Methylamine + L-Glutamate <=> Ammonia + N-Methyl-L-glutamate (R01586, EC 2.1.1.21). Catalysed by methylamine---glutamate N-methyltransferase subunit A: K3721_16235; methylamine---glutamate N-methyltransferase subunit B: K3721_16230; methylamine---glutamate N-methyltransferase subunit C: K3721_16225.
* N-Methyl-L-glutamate <=> Formaldehyde. N-Methyl-L-glutamate + Acceptor + H2O <=> L-Glutamate + Formaldehyde + Reduced acceptor (R00609, EC 1.5.99.5). Catalysed by methylglutamate dehydrogenase subunit A: K3721_12190, K3721_16345; methylglutamate dehydrogenase subunit B: K3721_12185, K3721_16340; methylglutamate dehydrogenase subunit C: K3721_12180, K3721_16335; methylglutamate dehydrogenase subunit D: K3721_12175, K3721_16330.
* Dimethylamine <=> Methylamine. Dimethylamine + H2O + Electron-transferring flavoprotein <=> Methylamine + Formaldehyde + Reduced electron-transferring flavoprotein (R01588, EC 1.5.8.1). Catalysed by dimethylamine/trimethylamine dehydrogenase: K3721_20240, K3721_20805.
* Trimethylamine <=> Dimethylamine. Trimethylamine + H2O + Electron-transferring flavoprotein <=> Dimethylamine + Formaldehyde + Reduced electron-transferring flavoprotein (R02511, EC 1.5.8.2). Catalysed by dimethylamine/trimethylamine dehydrogenase: K3721_20240, K3721_20805.
* Trimethylamine N-oxide <=> Dimethylamine. Trimethylamine N-oxide <=> Dimethylamine + Formaldehyde (R02512, EC 4.1.2.32). Catalysed by trimethylamine-oxide aldolase: tdm.
* Trimethylamine <=> Trimethylamine N-oxide. Trimethylamine + NADPH + H+ + Oxygen <=> Trimethylamine N-oxide + NADP+ + H2O (R05623, EC 1.14.13.148). Catalysed by trimethylamine monooxygenase: K3721_16315.
* Molybdoenzyme molybdenum cofactor <=> Guanylyl molybdenum cofactor. Molybdoenzyme molybdenum cofactor + GTP <=> Guanylyl molybdenum cofactor + Diphosphate (R11581, EC 2.7.7.77). Catalysed by molybdenum cofactor guanylyltransferase: mobA (K3721_03200).
* Molybdoenzyme molybdenum cofactor <=> Cytidylyl molybdenum cofactor. Molybdoenzyme molybdenum cofactor + CTP <=> Cytidylyl molybdenum cofactor + Diphosphate (R11582, EC 2.7.7.76). Catalysed by molybdenum cofactor cytidylyltransferase: K3721_10775.
* 5-Oxoproline <=> L-Glutamate. ATP + 5-Oxoproline + 2 H2O <=> ADP + Orthophosphate + L-Glutamate (R00251, EC 3.5.2.9). Catalysed by 5-oxoprolinase (ATP-hydrolysing) subunit A: K3721_19750; 5-oxoprolinase (ATP-hydrolysing) subunit C: K3721_19755.
* Propanoate <=> Propanoyl-CoA. ATP + Propanoate + CoA <=> AMP + Diphosphate + Propanoyl-CoA (R00925, EC 6.2.1.1, 6.2.1.17). Catalysed by acetyl-CoA synthetase: acs, K3721_11165, acsA; propionyl-CoA synthetase: prpE (K3721_06600).
* Propanoate <=> Propanoyl-CoA. Acetyl-CoA + Propanoate <=> Acetate + Propanoyl-CoA (R00928, EC 2.8.3.1). Catalysed by propionate CoA-transferase: K3721_13550.
* D-Tagatose 6-phosphate <=> D-Tagatose 1,6-bisphosphate. D-Tagatose 6-phosphate + ATP <=> D-Tagatose 1,6-bisphosphate + ADP (R03236, EC 2.7.1.11). Catalysed by 6-phosphofructokinase 2: K3721_21950.
* D-Tagatose 6-phosphate <=> D-Tagatose 1,6-bisphosphate. CTP + D-Tagatose 6-phosphate <=> CDP + D-Tagatose 1,6-bisphosphate (R03237, EC 2.7.1.11). Catalysed by 6-phosphofructokinase 2: K3721_21950.
* D-Tagatose 6-phosphate <=> D-Tagatose 1,6-bisphosphate. UTP + D-Tagatose 6-phosphate <=> UDP + D-Tagatose 1,6-bisphosphate (R03238, EC 2.7.1.11). Catalysed by 6-phosphofructokinase 2: K3721_21950.
* D-Tagatose 6-phosphate <=> D-Tagatose 1,6-bisphosphate. ITP + D-Tagatose 6-phosphate <=> IDP + D-Tagatose 1,6-bisphosphate (R03239, EC 2.7.1.11). Catalysed by 6-phosphofructokinase 2: K3721_21950.
* myo-Inositol 4-phosphate <=> myo-Inositol. myo-Inositol 4-phosphate + H2O <=> myo-Inositol + Orthophosphate (R01186, EC 3.1.3.25). Catalysed by myo-inositol-1(or 4)-monophosphatase: K3721_06480, K3721_17060.
* 4-Aminobutyraldehyde <=> 4-Aminobutanoate. 4-Aminobutyraldehyde + NADP+ + H2O <=> 4-Aminobutanoate + NADPH + H+ (R01986, EC 1.2.1.3). Catalysed by aldehyde dehydrogenase (NAD+): K3721_00090, K3721_00135, K3721_09850, K3721_16775, K3721_19895, K3721_20010.
* 4-Aminobutyraldehyde <=> 4-Aminobutanoate. 4-Aminobutyraldehyde + NAD+ + H2O <=> 4-Aminobutanoate + NADH + H+ (R02549, EC 1.2.1.3). Catalysed by aldehyde dehydrogenase (NAD+): K3721_00090, K3721_00135, K3721_09850, K3721_16775, K3721_19895, K3721_20010.
* Putrescine <=> 4-Aminobutyraldehyde. Putrescine + Pyruvate <=> 4-Aminobutyraldehyde + L-Alanine (R08714, EC 2.6.1.113). Catalysed by putrescine---pyruvate transaminase: K3721_18420.
* 5-Hydroxy-N-formylkynurenine <=> 5-Hydroxykynurenine. 5-Hydroxy-N-formylkynurenine + H2O <=> 5-Hydroxykynurenine + Formate (R04911, EC 3.5.1.9). Catalysed by arylformamidase: K3721_01595.
* 3,4-Dihydroxymandelaldehyde <=> 3,4-Dihydroxyphenylethyleneglycol. 3,4-Dihydroxyphenylethyleneglycol + NAD+ <=> 3,4-Dihydroxymandelaldehyde + NADH + H+ (R04880, EC 1.1.1.1). Catalysed by S-(hydroxymethyl)glutathione dehydrogenase / alcohol dehydrogenase: K3721_13670; alcohol dehydrogenase, propanol-preferring: K3721_21975.
* Creatine <=> Sarcosine. Creatine + H2O <=> Sarcosine + Urea (R01566, EC 3.5.3.3). Catalysed by creatinase: K3721_01600.
* Creatinine <=> N-Methylhydantoin. Creatinine + H2O <=> N-Methylhydantoin + Ammonia (R02922, EC 3.5.4.21). Catalysed by cytosine/creatinine deaminase: K3721_06165.
* L-Glutamate 5-semialdehyde <=> L-Glutamate. L-Glutamate 5-semialdehyde + NAD+ + H2O <=> L-Glutamate + NADH + H+ (R00245, EC 1.2.1.88). Catalysed by RHH-type transcriptional regulator, proline utilization regulon repressor / proline dehydrogenase / delta 1-pyrroline-5-carboxylate dehydrogenase: putA.
* 3'-Phosphoadenylyl sulfate <=> Adenylyl sulfate. 3'-Phosphoadenylyl sulfate + H2O <=> Adenylyl sulfate + Orthophosphate (R00508, EC 3.1.3.7). Catalysed by 3'(2'), 5'-bisphosphate nucleotidase: cysQ (K3721_17310).

Name of this pathway: Metabolic pathways - Leisingera caerulea
KEGG pathway lcae01100
